Lactobacillus plantarum strain 8 PA 3 (Tjmoutinho/Lactobacillus): Glycerolipid metabolism
Organism: Lactiplantibacillus plantarum
4 reactions and 10 genes.
The model file names no subsystems; reactions are grouped by the subsystem or pathway that their identifiers have in BiGG, VMH, KEGG or MetaCyc, so a group may be only a fragment of its pathway.

1. ATP:glycerol 3-phosphotransferase (rxn00615_c), EC 2.7.1.30
   ATP + Glycerol <=> ADP + H+ + Glycerol-3-phosphate  (cytosol)
   Genes: 1590_._545_._peg_._1179 or 1590_._545_._peg_._1725

2. Glycerol:NAD+ oxidoreductase (rxn00763_c), EC 1.1.1.-, 1.1.1.1, 1.1.1.21
   NAD + Glycerol <=> NADH + H+ + D-Glyceraldehyde  (cytosol)
   Genes: 1590_._545_._peg_._1683 or 1590_._545_._peg_._2259 or 1590_._545_._peg_._2719 or 1590_._545_._peg_._2720 or 1590_._545_._peg_._2979 or 1590_._545_._peg_._803

3. D-Glyceraldehyde:NAD+ oxidoreductase (rxn01286_c), EC 1.2.1.3
   H2O + NAD + D-Glyceraldehyde => NADH + 2 H+ + Glycerate  (cytosol)
   Genes: 1590_._545_._peg_._2895

4. propane-1,3-diol:NAD+ 1-oxidoreductase (rxn02235_c), EC 1.1.1.202
   NAD + 1,3-Propanediol <=> NADH + H+ + 3-Hydroxypropanal  (cytosol)
   Genes: 1590_._545_._peg_._2262 or 1590_._545_._peg_._2262